One subsystem of AGORA2 Acinetobacter baumannii ATCC 19606, a genome-scale metabolic model of Acinetobacter baumannii ATCC 19606, version 2.01: 10 reactions and 11 genes.

reaction | equation | compartment | EC | gene rule | PMID
glutamate racemase | D-Glutamate ⇌ L-glutamate | cytosol | 5.1.1.3 | 575584.3.1825.peg or 575584.3.3342.peg | -
L-Alanine Transaminase | 2-Oxoglutarate + L-alanine ⇌ L-glutamate + Pyruvate | cytosol | 2.6.1.2 | - | -
Glutamine Synthetase | ATP + L-glutamate + Ammonium → ADP + L-glutamine + H+ + phosphate | cytosol | 6.3.1.2 | 575584.3.2096_18.peg | -
glutaminase | L-glutamine + H2O → L-glutamate + Ammonium | cytosol | 1.4.1.13, 1.4.7.1, 3.5.1.2, 3.5.1.38, 4.3.3.6, 6.3.4.2, 6.3.5.2, 6.3.5.4, 6.3.5.5 | 575584.3.1469.peg | -
glutamate dehydrogenase (NADP) | L-glutamate + H2O + NADP+ ⇌ 2-Oxoglutarate + H+ + NADPH + Ammonium | cytosol | 1.4.1.4 | 575584.3.1538_8.peg | -
4-aminobutyrate transaminase | 4-Aminobutanoate + 2-Oxoglutarate → L-glutamate + Succinic semialdehyde | cytosol | 2.6.1.19 | DJ41_RS11070 | -
L-Glutamate:NADP+ oxidoreductase (transaminating) | 2 L-glutamate + NADP+ ⇌ 2-Oxoglutarate + L-glutamine + H+ + NADPH | cytosol | 1.4.1.13 | DJ41_RS11525 and DJ41_RS11530 | -
glutamate synthase (NADH2) | 2-Oxoglutarate + L-glutamine + H+ + NADH → 2 L-glutamate + NAD+ | cytosol | 1.4.1.13 | 575584.3.2462_1.peg or 575584.3.2463_2.peg | -
1-pyrroline-5-carboxylate dehydrogenase | 1-Pyrroline-5-carboxylate + 2 H2O + NAD+ → L-glutamate + H+ + NADH | cytosol | 1.5.1.12 | DJ41_RS19705 | -
1-pyrroline-5-carboxylate dehydrogenase | L-Glutamate 5-semialdehyde + H2O + NAD+ → L-glutamate + 2 H+ + NADH | cytosol | 1.5.1.12 | DJ41_RS19705 | -

Subsystem: Glutamate metabolism